3-methylbutanol biosynthesis (engineered) in an organism or community that the file does not name
Subsystem of output_orthofinder_from_HS (PaulineGHG/aucomana), a genome-scale metabolic model of an organism or community that the file does not name. It holds 4 reactions and 4 genes.

1. 2-isopropylmalate synthase (2-ISOPROPYLMALATESYN-RXN)
   3-methyl-2-oxobutanoate + H2O + acetyl-CoA → H+ + (2S)-2-isopropylmalate + CoA  (cytosol)
   Genes: EC042_0077

2. 3-isopropylmalate dehydratase (3-ISOPROPYLMALISOM-RXN)
   2-isopropylmaleate + H2O ⇌ (2S)-2-isopropylmalate  (cytosol)
   Genes: (EC042_0074) or (EC042_0075)

3. 3-isopropylmalate dehydrogenase (3-ISOPROPYLMALDEHYDROG-RXN)
   (2R,3S)-3-isopropylmalate + NAD+ → (2S)-2-isopropyl-3-oxosuccinate + NADH + H+  (cytosol)
   Genes: EC042_0076

4. 3-isopropylmalate dehydratase (RXN-8991)
   (2R,3S)-3-isopropylmalate ⇌ 2-isopropylmaleate + H2O  (cytosol)
   Genes: (EC042_0074) or (EC042_0075)

Genes: EC042_0077, EC042_0076, EC042_0074, EC042_0075